Cardiolipin Biosynthesis CL(20:4(5Z,8Z,11Z,14Z)/16:0/18:4(6Z,9Z,12Z,15Z)/18:2(9Z,12Z)) (SMP0233545)

Organism: Homo sapiens
Category: Metabolite Pathway / Metabolic

Summary:
Cardiolipin (CL) is an important component of the inner mitochondrial membrane where it constitutes about 20% of the total lipid composition. It is essential for the optimal function of numerous enzymes that are involved in mitochondrial energy metabolism (Wikipedia). Cardiolipin biosynthesis occurs mainly in the mitochondria, but there also exists an alternative synthesis route for CDP-diacylglycerol that takes place in the endoplasmic reticulum. This second route may supplement this pathway. All membrane-localized enzymes are coloured dark green in the image. First, dihydroxyacetone phosphate (or glycerone phosphate) from glycolysis is used by the cytosolic enzyme glycerol-3-phosphate dehydrogenase [NAD(+)] to synthesize sn-glycerol 3-phosphate. Second, the mitochondrial outer membrane enzyme glycerol-3-phosphate acyltransferase esterifies an acyl-group to the sn-1 position of sn-glycerol 3-phosphate to form 1-acyl-sn-glycerol 3-phosphate (lysophosphatidic acid or LPA). Third, the enzyme 1-acyl-sn-glycerol-3-phosphate acyltransferase converts LPA into phosphatidic acid (PA or 1,2-diacyl-sn-glycerol 3-phosphate) by esterifying an acyl-group to the sn-2 position of the glycerol backbone. PA is then transferred to the inner mitochondrial membrane to continue cardiolipin synthesis. Fourth, magnesium-dependent phosphatidate cytidylyltransferase catalyzes the conversion of PA into CDP-diacylglycerol. Fifth, CDP-diacylglycerol--glycerol-3-phosphate 3-phosphatidyltransferase synthesizes phosphatidylglycerophosphate (PGP). Sixth, phosphatidylglycerophosphatase and protein-tyrosine phosphatase dephosphorylates PGP to form phosphatidylglycerol (PG). Last, cardiolipin synthase catalyzes the synthesis of cardiolipin by transferring a phosphatidyl group from a second CDP-diacylglycerol to PG. It requires a divalent metal cation cofactor.

Proteins:
Glycerol-3-phosphate dehydrogenase [NAD(+)], cytoplasmic (GPD1, P21695); 1-Acyl-sn-glycerol-3-phosphate acyltransferase epsilon (AGPAT5, Q9NUQ2); Phosphatidate cytidylyltransferase 2 (CDS2, O95674); CDP-diacylglycerol--glycerol-3-phosphate 3-phosphatidyltransferase, mitochondrial (PGS1, Q32NB8); Phosphatidylglycerophosphatase and protein-tyrosine phosphatase 1 (PTPMT1, Q8WUK0); Cardiolipin synthase (CRLS1, Q9UJA2); Glycerol-3-phosphate acyltransferase

Genes in the diagram:
GPAM

Metabolites:
Arachidonyl-CoA; CDP-DG(20:4(5Z,8Z,11Z,14Z)/16:0); Coenzyme A; Cytidine monophosphate; Cytidine triphosphate; Dihydroxyacetone phosphate; Glycerol 3-phosphate; Hydrogen Ion; LysoPA(20:4(5Z,8Z,11Z,14Z)/0:0); NAD; NADH; PA(20:4(5Z,8Z,11Z,14Z)/16:0); PG(16:0/16:0); PGP(20:4(5Z,8Z,11Z,14Z)/16:0); Phosphate; Pyrophosphate; Water

Reactions among these elements:
1. Cytidine triphosphate + PA(20:4(5Z,8Z,11Z,14Z)/16:0) => Pyrophosphate + CDP-DG(20:4(5Z,8Z,11Z,14Z)/16:0); catalysed by Phosphatidate cytidylyltransferase 2 (CDS2)
2. Dihydroxyacetone phosphate + NADH => Glycerol 3-phosphate + NAD; catalysed by Glycerol-3-phosphate dehydrogenase [NAD(+)], cytoplasmic (GPD1)
3. CDP-DG(20:4(5Z,8Z,11Z,14Z)/16:0) + Glycerol 3-phosphate => PGP(20:4(5Z,8Z,11Z,14Z)/16:0) + Cytidine monophosphate; catalysed by CDP-diacylglycerol--glycerol-3-phosphate 3-phosphatidyltransferase, mitochondrial (PGS1)
4. Arachidonyl-CoA + Glycerol 3-phosphate => Coenzyme A + LysoPA(20:4(5Z,8Z,11Z,14Z)/0:0); catalysed by Glycerol-3-phosphate acyltransferase (GPAM)

References:
PMID 16678169, PMID 21173190, PMID 22409430, PMID 16460752, PMID 24549054, PMID 7772607, PMID 14702039, PMID 17974005